glycine betaine degradation I in Dyadobacter sp. SG02
Subsystem of Dyadobacter_sp_SG02 (AuReMe/HoloInteract), a genome-scale metabolic model of Dyadobacter sp. SG02. It holds 3 reactions and 1 gene.

1. serine hydroxymethyltransferase
   L-serine + a tetrahydrofolate ⇌ glycine + a 5,10-methylenetetrahydrofolate + H2O  (cytosol)
   Genes: BMW93_RS12840

2. RXN-15124
   2-aminoprop-2-enoate → 2-iminopropanoate  (cytosol)

3. RXN-15127
   2-iminopropanoate + H2O → pyruvate + ammonium  (cytosol)